isopropanol biosynthesis (engineered) in an organism or community that the file does not name
Subsystem of bin1 (pavan-kumar-s/community_modelling), a genome-scale metabolic model of an organism or community that the file does not name. It holds 3 reactions and 11 genes.

1. Acetyl-CoA:acetyl-CoA C-acetyltransferase (rxn00178_c0), EC 2.3.1.16, 2.3.1.9
   2 Acetyl-CoA ⇌ CoA + Acetoacetyl-CoA  (cytosol)
   Genes: NODE_1_27610_28917 or NODE_1_826867_828069 or NODE_1_1419714_1420892 or NODE_1_1290688_1289486 or NODE_2_265092_263920 or NODE_32_81597_80437 or NODE_43_6507_7667

2. butanoyl-CoA:acetyl-CoA C-butanoyltransferase (rxn00874_c0), EC 2.3.1.16, 2.3.1.9
   Acetyl-CoA + Butyryl-CoA ⇌ CoA + 3-Oxohexanoyl-CoA  (cytosol)
   Genes: NODE_1_27610_28917 or NODE_1_1419717_1420889 or NODE_1_826870_828063 or NODE_1_1290688_1289486 or NODE_2_265083_263920 or NODE_32_81597_80437 or NODE_43_6507_7667

3. pyruvate ferredoxin oxidoreductase (rxn05938_c0), EC 1.2.7.1
   H+ + CO2 + Acetyl-CoA + 2 Reducedferredoxin ⇌ Pyruvate + CoA + 2 Oxidizedferredoxin  (cytosol)
   Genes: NODE_1_804922_801368